Cardiolipin Biosynthesis CL(16:1(9Z)/18:1(9Z)/18:1(11Z)/20:0) (SMP0098836, PW099859)

Organism: Drosophila melanogaster
Category: Metabolite Pathway / Metabolic

Summary:
Cardiolipin (CL) is an important component of the inner mitochondrial membrane where it constitutes about 20% of the total lipid composition. It is essential for the optimal function of numerous enzymes that are involved in mitochondrial energy metabolism (Wikipedia). Cardiolipin biosynthesis occurs mainly in the mitochondria, but there also exists an alternative synthesis route for CDP-diacylglycerol that takes place in the endoplasmic reticulum. This second route may supplement this pathway. All membrane-localized enzymes are coloured dark green in the image. First, dihydroxyacetone phosphate (or glycerone phosphate) from glycolysis is used by the cytosolic enzyme glycerol-3-phosphate dehydrogenase [NAD(+)] to synthesize sn-glycerol 3-phosphate. Second, the mitochondrial outer membrane enzyme glycerol-3-phosphate acyltransferase esterifies an acyl-group to the sn-1 position of sn-glycerol 3-phosphate to form 1-acyl-sn-glycerol 3-phosphate (lysophosphatidic acid or LPA). Third, the enzyme 1-acyl-sn-glycerol-3-phosphate acyltransferase converts LPA into phosphatidic acid (PA or 1,2-diacyl-sn-glycerol 3-phosphate) by esterifying an acyl-group to the sn-2 position of the glycerol backbone. PA is then transferred to the inner mitochondrial membrane to continue cardiolipin synthesis. Fourth, magnesium-dependent phosphatidate cytidylyltransferase catalyzes the conversion of PA into CDP-diacylglycerol. Fifth, CDP-diacylglycerol--glycerol-3-phosphate 3-phosphatidyltransferase synthesizes phosphatidylglycerophosphate (PGP). Sixth, phosphatidylglycerophosphatase and protein-tyrosine phosphatase dephosphorylates PGP to form phosphatidylglycerol (PG). Last, cardiolipin synthase catalyzes the synthesis of cardiolipin by transferring a phosphatidyl group from a second CDP-diacylglycerol to PG. It requires a divalent metal cation cofactor.

Reactions and transport:
1. NADH + Dihydroxyacetone phosphate + Hydrogen Ion => NAD + Glycerol 3-phosphate; enzyme: Glycerol-3-phosphate dehydrogenase [NAD(+)], cytoplasmic (Gpdh)
2. Palmitoleyl-CoA + Glycerol 3-phosphate => Coenzyme A + LPA(16:1(9Z)/0:0); enzyme: BcDNA.GH07066 (mino)
3. LPA(16:1(9Z)/0:0) + Oleoyl-CoA => PA(16:1(9Z)/18:1(9Z)) + Coenzyme A; enzyme: 1-acyl-sn-glycerol-3-phosphate acyltransferase (Agpat1)
4. Transport: PA(16:1(9Z)/18:1(9Z)) [Mitochondrial Outer Membrane] => PA(16:1(9Z)/18:1(9Z)) [Mitochondrial Inner Membrane]
5. PA(16:1(9Z)/18:1(9Z)) + Cytidine triphosphate => Pyrophosphate + CDP-DG(16:1(9Z)/18:1(9Z)); enzyme: Phosphatidate cytidylyltransferase (CdsA-RA); EC 2.7.7.41
6. Glycerol 3-phosphate + CDP-DG(16:1(9Z)/18:1(9Z)) => Cytidine monophosphate + PGP(16:1(9Z)/18:1(9Z)); enzyme: CDP-diacylglycerol--glycerol-3-phosphate 3-phosphatidyltransferase (PL D); EC 2.7.8.5
7. Water + PGP(16:1(9Z)/18:1(9Z)) => PG(16:1(9Z)/18:1(9Z)) + Phosphate; enzyme: Phosphatidylglycerophosphatase and protein-tyrosine phosphatase 1 (PTPMT1)
8. PG(16:1(9Z)/18:1(9Z)) + CDP-DG(18:1(11Z)/20:0) => Cytidine monophosphate + CL(16:1(9Z)/18:1(9Z)/18:1(11Z)/20:0); enzyme: Probable cardiolipin synthase (CMP-forming) (CLS)

Linked pathways:
Glycolysis via Dihydroxyacetone phosphate

Proteins:
Phosphatidate cytidylyltransferase (CdsA-RA, B6IDT4); BcDNA.GH07066 (mino, Q9Y137); 1-acyl-sn-glycerol-3-phosphate acyltransferase (Agpat1, Q9VYJ4); Glycerol-3-phosphate dehydrogenase [NAD(+)], cytoplasmic (Gpdh, Q9VML0); CDP-diacylglycerol--glycerol-3-phosphate 3-phosphatidyltransferase (PL D, Q9VE36); Phosphatidylglycerophosphatase and protein-tyrosine phosphatase 1 (PTPMT1, Q9VCI6); Probable cardiolipin synthase (CMP-forming) (CLS, Q9VBN4)

Metabolites:
CDP-DG(16:1(9Z)/18:1(9Z)); CDP-DG(18:1(11Z)/20:0); CL(16:1(9Z)/18:1(9Z)/18:1(11Z)/20:0); Coenzyme A; Cytidine monophosphate; Cytidine triphosphate; Dihydroxyacetone phosphate; Glycerol 3-phosphate; Hydrogen Ion; LPA(16:1(9Z)/0:0); NAD; NADH; Oleoyl-CoA; PA(16:1(9Z)/18:1(9Z)); PG(16:1(9Z)/18:1(9Z)); PGP(16:1(9Z)/18:1(9Z)); Palmitoleyl-CoA; Phosphate; Pyrophosphate; Water

References:
PMID 21676256, PMID 22409430, PMID 21985965, PMID 10731132, PMID 12537568, PMID 12537572